One subsystem of TBhypo3463 (celawson87/reverseEcology), a genome-scale metabolic model of an organism or community that the file does not name: 9 reactions and 9 genes.
The model file names no subsystems; reactions are grouped by the subsystem or pathway that their identifiers have in BiGG, VMH, KEGG or MetaCyc, so a group may be only a fragment of its pathway.

- NAD + L-Proline ⇌ NADH + H+ + 1-Pyrroline-5-carboxylate in the cytosol. L-Proline:NAD+ 5-oxidoreductase (EC 1.5.1.2), encoded by TBhypo3463_CDS_1766.
- NADP + L-Proline ⇌ NADPH + H+ + 1-Pyrroline-5-carboxylate in the cytosol. L-Proline:NADP+ 5-oxidoreductase (EC 1.5.1.2), encoded by TBhypo3463_CDS_1766.
- 2-Oxoglutarate + N-Acetylornithine ⇌ L-Glutamate + 2-Acetamido-5-oxopentanoate in the cytosol. N2-Acetyl-L-ornithine:2-oxoglutarate aminotransferase (EC 2.6.1.11), encoded by TBhypo3463_CDS_2377.
- ATP + L-Glutamate + H+ ⇌ ADP + L-Glutamyl 5-phosphate in the cytosol. ATP:L-glutamate 5-phosphotransferase (EC 2.7.2.11), encoded by TBhypo3463_CDS_1345.
- H2O + NADP + 4-Aminobutanal → NADPH + 2 H+ + GABA in the cytosol. 4-Aminobutyraldehyde:NAD+ oxidoreductase (EC 1.2.1.3), encoded by TBhypo3463_CDS_1890 or TBhypo3463_CDS_1918 or TBhypo3463_CDS_1889.
- H2O + NAD + 4-Aminobutanal → NADH + 2 H+ + GABA in the cytosol. 4-aminobutanal:NAD+ 1-oxidoreductase (EC 1.2.1.-, 1.2.1.19, 1.2.1.3), encoded by TBhypo3463_CDS_1890 or TBhypo3463_CDS_1918 or TBhypo3463_CDS_1889.
- Ornithine + Carbamoylphosphate → Phosphate + 2 H+ + Citrulline in the cytosol. Carbamoyl-phosphate:L-ornithine carbamoyltransferase (EC 2.1.3.3), encoded by TBhypo3463_CDS_1421.
- ATP + H+ + N-Acetyl-L-glutamate ⇌ ADP + n-acetylglutamyl-phosphate in the cytosol. ATP:N-acetyl-L-glutamate 5-phosphotransferase (EC 2.7.2.8), encoded by TBhypo3463_CDS_2376.
- NADPH + n-acetylglutamyl-phosphate → NADP + Phosphate + 2-Acetamido-5-oxopentanoate in the cytosol. N-Acetyl-L-glutamate-5-semialdehyde:NADP+ 5-oxidoreductase (EC 1.2.1.38), encoded by TBhypo3463_CDS_2375.

Subsystem: Arginine and proline metabolism